Transport in Clostridium acetobutylicum ATCC 824
Subsystem of iJL432 (opencobra/m_model_collection), a genome-scale metabolic model of Clostridium acetobutylicum ATCC 824. It holds 5 reactions and 16 genes.
The model file names no subsystems; reactions are grouped by the subsystem or pathway that their identifiers have in BiGG, VMH, KEGG or MetaCyc, so a group may be only a fragment of its pathway.

reaction | equation | compartment | EC | gene rule | PMID
D-glucose transport via PEP:Pyr PTS | PEP + GLC Ext → PYR + G6P | cell | - | CA_C0570 or (CA_C2995 and CA_C3425 and CA_C3427 and CA_C1820 and CA_C3087) | -
D-fructose transport via PEP:Pyr PTS | PEP + FRU Ext → F1P + PYR | cell | - | CA_C1457 and CA_C1458 and CA_C1459 and CA_C1460 and CA_C1820 and CA_C3087 | - Closed in the default model.
Mannitol transport via PEP:Pyr PTS | PEP + MNL Ext → MNL1P + PYR | cell | - | CA_C0154 and CA_C0156 and CA_C1820 and CA_C3087 | - Closed in the default model.
D-mannose transport via PEP:Pyr PTS | MAN Ext + PEP → MAN6P + PYR | cell | - | (CA_C1457 and CA_C1458 and CA_C1459 and CA_C1460 and CA_C1820 and CA_C3087) or CA_P0066 or CA_P0067 or CA_P0068 | - Closed in the default model.
Maltose transport via PEP:Pyr PTS | MALT Ext + PEP → PYR + MALT6P | cell | - | CA_C0532 or CA_C1820 or CA_C3087 | - Closed in the default model.

Genes: CA_C0570, CA_C2995, CA_C3425, CA_C3427, CA_C1820, CA_C3087, CA_C1457, CA_C1458, CA_C1459, CA_C1460, CA_C0154, CA_C0156, CA_P0066, CA_P0067, CA_P0068, CA_C0532